P3_E10 (Mvgnu/glyclact): Glyoxylate Metabolism
Organism: an organism or community that the file does not name
5 reactions and 7 genes.
The model file names no subsystems; reactions are grouped by the subsystem or pathway that their identifiers have in BiGG, VMH, KEGG or MetaCyc, so a group may be only a fragment of its pathway.

1. Dehydroglycine Hydratase (DHGLYH)
   Dehydroglycine + H2O + H+ -> Glyoxylate + Ammonium  (cytosol)
   Genes: none (spontaneous)

2. Glycolate dehydrogenase (NAD) (GLYCLTDx), EC 1.1.1.26, 1.1.1.29, 1.1.1.79
   Glyoxylate + H+ + Nicotinamide adenine dinucleotide - reduced -> Glycolate + Nicotinamide adenine dinucleotide  (cytosol)
   Genes: CIOKGNMK_00338 or CIOKGNMK_00753 or CIOKGNMK_01546 or CIOKGNMK_02453 or CIOKGNMK_03024

3. Glycolate dehydrogenase (NADP) (GLYCLTDy), EC 1.1.1.79
   Glyoxylate + H+ + Nicotinamide adenine dinucleotide phosphate - reduced -> Glycolate + Nicotinamide adenine dinucleotide phosphate  (cytosol)
   Genes: CIOKGNMK_01546 or CIOKGNMK_02453 or CIOKGNMK_04433

4. Glycerate kinase (GLYCK), EC 2.7.1.31
   ATP + (R)-Glycerate -> 3-Phospho-D-glycerate + ADP + H+  (cytosol)
   Genes: CIOKGNMK_04672

5. OXACOAL, EC 6.2.1.8
   ATP + Coenzyme A + Oxalate <-> AMP + Oxalyl-CoA + Diphosphate  (cytosol)

Genes: CIOKGNMK_04672, CIOKGNMK_00338, CIOKGNMK_00753, CIOKGNMK_01546, CIOKGNMK_02453, CIOKGNMK_03024, CIOKGNMK_04433